One subsystem of ecModel_batch (SysBioChalmers/EnzymeConstrained_humanModels), a genome-scale metabolic model of Homo sapiens: 704 reactions and 6 genes (part 3 of 4).

reaction | equation | compartment | EC | gene rule | PMID
(reversible) (No2) | 0.0095785 prot_O95573 [extracellular] + pmet_HMR_0323_REV [cytosol] -> (11Z)-docosenoyl-CoA [cytosol] + AMP [cytosol] + PPi [cytosol] | several | - | ACSL3 | -
(reversible) (No3) | 0.0095785 prot_O14975 [extracellular] + pmet_HMR_0323_REV [cytosol] -> (11Z)-docosenoyl-CoA [cytosol] + AMP [cytosol] + PPi [cytosol] | several | - | SLC27A2 | -
(reversible) (No4) | 0.0095785 prot_P33121 [extracellular] + pmet_HMR_0323_REV [cytosol] -> (11Z)-docosenoyl-CoA [cytosol] + AMP [cytosol] + PPi [cytosol] | several | - | ACSL1 | -
(reversible) (No5) | 0.0095785 prot_Q9ULC5 [extracellular] + pmet_HMR_0323_REV [cytosol] -> (11Z)-docosenoyl-CoA [cytosol] + AMP [cytosol] + PPi [cytosol] | several | - | ACSL5 | -
(No2) | 0.00023148 prot_O95573 [extracellular] + pmet_HMR_0323 [cytosol] -> ATP [cytosol] + cis-cetoleic acid [cytosol] + CoA [cytosol] | several | - | ACSL3 | -
(No3) | 0.00023148 prot_O14975 [extracellular] + pmet_HMR_0323 [cytosol] -> ATP [cytosol] + cis-cetoleic acid [cytosol] + CoA [cytosol] | several | - | SLC27A2 | -
(No4) | 0.00023148 prot_P33121 [extracellular] + pmet_HMR_0323 [cytosol] -> ATP [cytosol] + cis-cetoleic acid [cytosol] + CoA [cytosol] | several | - | ACSL1 | -
(No5) | 0.00023148 prot_Q9ULC5 [extracellular] + pmet_HMR_0323 [cytosol] -> ATP [cytosol] + cis-cetoleic acid [cytosol] + CoA [cytosol] | several | - | ACSL5 | -
(arm) | AMP + PPi + tricosanoyl-CoA -> pmet_HMR_0327 | cytosol | - | ACSL4 or ACSL3 or SLC27A2 or ACSL1 or ACSL5 | -
(No1) | 0.00023148 prot_O60488 [extracellular] + pmet_HMR_0327 [cytosol] -> ATP [cytosol] + CoA [cytosol] + tricosanoic acid [cytosol] | several | - | ACSL4 | -
(reversible) (arm) | ATP + CoA + tricosanoic acid -> pmet_HMR_0327_REV | cytosol | - | ACSL4 or ACSL3 or SLC27A2 or ACSL1 or ACSL5 | -
(reversible) (No1) | 0.0095785 prot_O60488 [extracellular] + pmet_HMR_0327_REV [cytosol] -> AMP [cytosol] + PPi [cytosol] + tricosanoyl-CoA [cytosol] | several | - | ACSL4 | -
(reversible) (No2) | 0.0095785 prot_O95573 [extracellular] + pmet_HMR_0327_REV [cytosol] -> AMP [cytosol] + PPi [cytosol] + tricosanoyl-CoA [cytosol] | several | - | ACSL3 | -
(reversible) (No3) | 0.0095785 prot_O14975 [extracellular] + pmet_HMR_0327_REV [cytosol] -> AMP [cytosol] + PPi [cytosol] + tricosanoyl-CoA [cytosol] | several | - | SLC27A2 | -
(reversible) (No4) | 0.0095785 prot_P33121 [extracellular] + pmet_HMR_0327_REV [cytosol] -> AMP [cytosol] + PPi [cytosol] + tricosanoyl-CoA [cytosol] | several | - | ACSL1 | -
(reversible) (No5) | 0.0095785 prot_Q9ULC5 [extracellular] + pmet_HMR_0327_REV [cytosol] -> AMP [cytosol] + PPi [cytosol] + tricosanoyl-CoA [cytosol] | several | - | ACSL5 | -
(No2) | 0.00023148 prot_O95573 [extracellular] + pmet_HMR_0327 [cytosol] -> ATP [cytosol] + CoA [cytosol] + tricosanoic acid [cytosol] | several | - | ACSL3 | -
(No3) | 0.00023148 prot_O14975 [extracellular] + pmet_HMR_0327 [cytosol] -> ATP [cytosol] + CoA [cytosol] + tricosanoic acid [cytosol] | several | - | SLC27A2 | -
(No4) | 0.00023148 prot_P33121 [extracellular] + pmet_HMR_0327 [cytosol] -> ATP [cytosol] + CoA [cytosol] + tricosanoic acid [cytosol] | several | - | ACSL1 | -
(No5) | 0.00023148 prot_Q9ULC5 [extracellular] + pmet_HMR_0327 [cytosol] -> ATP [cytosol] + CoA [cytosol] + tricosanoic acid [cytosol] | several | - | ACSL5 | -
(arm) | AMP + PPi + tetracosanoyl-CoA -> pmet_HMR_0331 | cytosol | - | ACSL4 or ACSL3 or SLC27A2 or ACSL1 or ACSL5 | -
(No1) | 0.00023148 prot_O60488 [extracellular] + pmet_HMR_0331 [cytosol] -> ATP [cytosol] + CoA [cytosol] + lignocerate [cytosol] | several | - | ACSL4 | -
(reversible) (arm) | ATP + CoA + lignocerate -> pmet_HMR_0331_REV | cytosol | - | ACSL4 or ACSL3 or SLC27A2 or ACSL1 or ACSL5 | -
(reversible) (No1) | 0.0095785 prot_O60488 [extracellular] + pmet_HMR_0331_REV [cytosol] -> AMP [cytosol] + PPi [cytosol] + tetracosanoyl-CoA [cytosol] | several | - | ACSL4 | -
(reversible) (No2) | 0.0095785 prot_O95573 [extracellular] + pmet_HMR_0331_REV [cytosol] -> AMP [cytosol] + PPi [cytosol] + tetracosanoyl-CoA [cytosol] | several | - | ACSL3 | -
(reversible) (No3) | 0.0095785 prot_O14975 [extracellular] + pmet_HMR_0331_REV [cytosol] -> AMP [cytosol] + PPi [cytosol] + tetracosanoyl-CoA [cytosol] | several | - | SLC27A2 | -
(reversible) (No4) | 0.0095785 prot_P33121 [extracellular] + pmet_HMR_0331_REV [cytosol] -> AMP [cytosol] + PPi [cytosol] + tetracosanoyl-CoA [cytosol] | several | - | ACSL1 | -
(reversible) (No5) | 0.0095785 prot_Q9ULC5 [extracellular] + pmet_HMR_0331_REV [cytosol] -> AMP [cytosol] + PPi [cytosol] + tetracosanoyl-CoA [cytosol] | several | - | ACSL5 | -
(No2) | 0.00023148 prot_O95573 [extracellular] + pmet_HMR_0331 [cytosol] -> ATP [cytosol] + CoA [cytosol] + lignocerate [cytosol] | several | - | ACSL3 | -
(No3) | 0.00023148 prot_O14975 [extracellular] + pmet_HMR_0331 [cytosol] -> ATP [cytosol] + CoA [cytosol] + lignocerate [cytosol] | several | - | SLC27A2 | -
(No4) | 0.00023148 prot_P33121 [extracellular] + pmet_HMR_0331 [cytosol] -> ATP [cytosol] + CoA [cytosol] + lignocerate [cytosol] | several | - | ACSL1 | -
(No5) | 0.00023148 prot_Q9ULC5 [extracellular] + pmet_HMR_0331 [cytosol] -> ATP [cytosol] + CoA [cytosol] + lignocerate [cytosol] | several | - | ACSL5 | -
(arm) | (15Z)-tetracosenoyl-CoA + AMP + PPi -> pmet_HMR_0337 | cytosol | - | ACSL4 or ACSL3 or SLC27A2 or ACSL1 or ACSL5 | -
(No1) | 0.00023148 prot_O60488 [extracellular] + pmet_HMR_0337 [cytosol] -> ATP [cytosol] + CoA [cytosol] + nervonic acid [cytosol] | several | - | ACSL4 | -
(reversible) (arm) | ATP + CoA + nervonic acid -> pmet_HMR_0337_REV | cytosol | - | ACSL4 or ACSL3 or SLC27A2 or ACSL1 or ACSL5 | -
(reversible) (No1) | 0.0095785 prot_O60488 [extracellular] + pmet_HMR_0337_REV [cytosol] -> (15Z)-tetracosenoyl-CoA [cytosol] + AMP [cytosol] + PPi [cytosol] | several | - | ACSL4 | -
(reversible) (No2) | 0.0095785 prot_O95573 [extracellular] + pmet_HMR_0337_REV [cytosol] -> (15Z)-tetracosenoyl-CoA [cytosol] + AMP [cytosol] + PPi [cytosol] | several | - | ACSL3 | -
(reversible) (No3) | 0.0095785 prot_O14975 [extracellular] + pmet_HMR_0337_REV [cytosol] -> (15Z)-tetracosenoyl-CoA [cytosol] + AMP [cytosol] + PPi [cytosol] | several | - | SLC27A2 | -
(reversible) (No4) | 0.0095785 prot_P33121 [extracellular] + pmet_HMR_0337_REV [cytosol] -> (15Z)-tetracosenoyl-CoA [cytosol] + AMP [cytosol] + PPi [cytosol] | several | - | ACSL1 | -
(reversible) (No5) | 0.0095785 prot_Q9ULC5 [extracellular] + pmet_HMR_0337_REV [cytosol] -> (15Z)-tetracosenoyl-CoA [cytosol] + AMP [cytosol] + PPi [cytosol] | several | - | ACSL5 | -
(No2) | 0.00023148 prot_O95573 [extracellular] + pmet_HMR_0337 [cytosol] -> ATP [cytosol] + CoA [cytosol] + nervonic acid [cytosol] | several | - | ACSL3 | -
(No3) | 0.00023148 prot_O14975 [extracellular] + pmet_HMR_0337 [cytosol] -> ATP [cytosol] + CoA [cytosol] + nervonic acid [cytosol] | several | - | SLC27A2 | -
(No4) | 0.00023148 prot_P33121 [extracellular] + pmet_HMR_0337 [cytosol] -> ATP [cytosol] + CoA [cytosol] + nervonic acid [cytosol] | several | - | ACSL1 | -
(No5) | 0.00023148 prot_Q9ULC5 [extracellular] + pmet_HMR_0337 [cytosol] -> ATP [cytosol] + CoA [cytosol] + nervonic acid [cytosol] | several | - | ACSL5 | -
(arm) | AMP + hexacosanoyl-CoA + PPi -> pmet_HMR_0341 | cytosol | - | ACSL4 or ACSL3 or SLC27A2 or ACSL1 or ACSL5 | -
(No1) | 0.00023148 prot_O60488 [extracellular] + pmet_HMR_0341 [cytosol] -> ATP [cytosol] + cerotic acid [cytosol] + CoA [cytosol] | several | - | ACSL4 | -
(reversible) (arm) | ATP + cerotic acid + CoA -> pmet_HMR_0341_REV | cytosol | - | ACSL4 or ACSL3 or SLC27A2 or ACSL1 or ACSL5 | -
(reversible) (No1) | 0.0095785 prot_O60488 [extracellular] + pmet_HMR_0341_REV [cytosol] -> AMP [cytosol] + hexacosanoyl-CoA [cytosol] + PPi [cytosol] | several | - | ACSL4 | -
(reversible) (No2) | 0.0095785 prot_O95573 [extracellular] + pmet_HMR_0341_REV [cytosol] -> AMP [cytosol] + hexacosanoyl-CoA [cytosol] + PPi [cytosol] | several | - | ACSL3 | -
(reversible) (No3) | 0.0095785 prot_O14975 [extracellular] + pmet_HMR_0341_REV [cytosol] -> AMP [cytosol] + hexacosanoyl-CoA [cytosol] + PPi [cytosol] | several | - | SLC27A2 | -
(reversible) (No4) | 0.0095785 prot_P33121 [extracellular] + pmet_HMR_0341_REV [cytosol] -> AMP [cytosol] + hexacosanoyl-CoA [cytosol] + PPi [cytosol] | several | - | ACSL1 | -
(reversible) (No5) | 0.0095785 prot_Q9ULC5 [extracellular] + pmet_HMR_0341_REV [cytosol] -> AMP [cytosol] + hexacosanoyl-CoA [cytosol] + PPi [cytosol] | several | - | ACSL5 | -
(No2) | 0.00023148 prot_O95573 [extracellular] + pmet_HMR_0341 [cytosol] -> ATP [cytosol] + cerotic acid [cytosol] + CoA [cytosol] | several | - | ACSL3 | -
(No3) | 0.00023148 prot_O14975 [extracellular] + pmet_HMR_0341 [cytosol] -> ATP [cytosol] + cerotic acid [cytosol] + CoA [cytosol] | several | - | SLC27A2 | -
(No4) | 0.00023148 prot_P33121 [extracellular] + pmet_HMR_0341 [cytosol] -> ATP [cytosol] + cerotic acid [cytosol] + CoA [cytosol] | several | - | ACSL1 | -
(No5) | 0.00023148 prot_Q9ULC5 [extracellular] + pmet_HMR_0341 [cytosol] -> ATP [cytosol] + cerotic acid [cytosol] + CoA [cytosol] | several | - | ACSL5 | -
(arm) | AMP + hexacosenoyl-CoA + PPi -> pmet_HMR_0345 | cytosol | - | ACSL4 or ACSL3 or SLC27A2 or ACSL1 or ACSL5 | -
(No1) | 0.00023148 prot_O60488 [extracellular] + pmet_HMR_0345 [cytosol] -> ATP [cytosol] + CoA [cytosol] + ximenic acid [cytosol] | several | - | ACSL4 | -
(reversible) (arm) | ATP + CoA + ximenic acid -> pmet_HMR_0345_REV | cytosol | - | ACSL4 or ACSL3 or SLC27A2 or ACSL1 or ACSL5 | -
(reversible) (No1) | 0.0095785 prot_O60488 [extracellular] + pmet_HMR_0345_REV [cytosol] -> AMP [cytosol] + hexacosenoyl-CoA [cytosol] + PPi [cytosol] | several | - | ACSL4 | -
(reversible) (No2) | 0.0095785 prot_O95573 [extracellular] + pmet_HMR_0345_REV [cytosol] -> AMP [cytosol] + hexacosenoyl-CoA [cytosol] + PPi [cytosol] | several | - | ACSL3 | -
(reversible) (No3) | 0.0095785 prot_O14975 [extracellular] + pmet_HMR_0345_REV [cytosol] -> AMP [cytosol] + hexacosenoyl-CoA [cytosol] + PPi [cytosol] | several | - | SLC27A2 | -
(reversible) (No4) | 0.0095785 prot_P33121 [extracellular] + pmet_HMR_0345_REV [cytosol] -> AMP [cytosol] + hexacosenoyl-CoA [cytosol] + PPi [cytosol] | several | - | ACSL1 | -
(reversible) (No5) | 0.0095785 prot_Q9ULC5 [extracellular] + pmet_HMR_0345_REV [cytosol] -> AMP [cytosol] + hexacosenoyl-CoA [cytosol] + PPi [cytosol] | several | - | ACSL5 | -
(No2) | 0.00023148 prot_O95573 [extracellular] + pmet_HMR_0345 [cytosol] -> ATP [cytosol] + CoA [cytosol] + ximenic acid [cytosol] | several | - | ACSL3 | -
(No3) | 0.00023148 prot_O14975 [extracellular] + pmet_HMR_0345 [cytosol] -> ATP [cytosol] + CoA [cytosol] + ximenic acid [cytosol] | several | - | SLC27A2 | -
(No4) | 0.00023148 prot_P33121 [extracellular] + pmet_HMR_0345 [cytosol] -> ATP [cytosol] + CoA [cytosol] + ximenic acid [cytosol] | several | - | ACSL1 | -
(No5) | 0.00023148 prot_Q9ULC5 [extracellular] + pmet_HMR_0345 [cytosol] -> ATP [cytosol] + CoA [cytosol] + ximenic acid [cytosol] | several | - | ACSL5 | -
(arm) | AMP + linolenoyl-CoA + PPi -> pmet_HMR_0349 | cytosol | - | ACSL4 or ACSL3 or SLC27A2 or ACSL1 or ACSL5 | -
(No1) | 0.00023148 prot_O60488 [extracellular] + pmet_HMR_0349 [cytosol] -> ATP [cytosol] + CoA [cytosol] + linolenate [cytosol] | several | - | ACSL4 | -
(reversible) (arm) | ATP + CoA + linolenate -> pmet_HMR_0349_REV | cytosol | - | ACSL4 or ACSL3 or SLC27A2 or ACSL1 or ACSL5 | -
(reversible) (No1) | 0.0095785 prot_O60488 [extracellular] + pmet_HMR_0349_REV [cytosol] -> AMP [cytosol] + linolenoyl-CoA [cytosol] + PPi [cytosol] | several | - | ACSL4 | -
(reversible) (No2) | 0.0095785 prot_O95573 [extracellular] + pmet_HMR_0349_REV [cytosol] -> AMP [cytosol] + linolenoyl-CoA [cytosol] + PPi [cytosol] | several | - | ACSL3 | -
(reversible) (No3) | 0.0095785 prot_O14975 [extracellular] + pmet_HMR_0349_REV [cytosol] -> AMP [cytosol] + linolenoyl-CoA [cytosol] + PPi [cytosol] | several | - | SLC27A2 | -
(reversible) (No4) | 0.0095785 prot_P33121 [extracellular] + pmet_HMR_0349_REV [cytosol] -> AMP [cytosol] + linolenoyl-CoA [cytosol] + PPi [cytosol] | several | - | ACSL1 | -
(reversible) (No5) | 0.0095785 prot_Q9ULC5 [extracellular] + pmet_HMR_0349_REV [cytosol] -> AMP [cytosol] + linolenoyl-CoA [cytosol] + PPi [cytosol] | several | - | ACSL5 | -
(No2) | 0.00023148 prot_O95573 [extracellular] + pmet_HMR_0349 [cytosol] -> ATP [cytosol] + CoA [cytosol] + linolenate [cytosol] | several | - | ACSL3 | -
(No3) | 0.00023148 prot_O14975 [extracellular] + pmet_HMR_0349 [cytosol] -> ATP [cytosol] + CoA [cytosol] + linolenate [cytosol] | several | - | SLC27A2 | -
(No4) | 0.00023148 prot_P33121 [extracellular] + pmet_HMR_0349 [cytosol] -> ATP [cytosol] + CoA [cytosol] + linolenate [cytosol] | several | - | ACSL1 | -
(No5) | 0.00023148 prot_Q9ULC5 [extracellular] + pmet_HMR_0349 [cytosol] -> ATP [cytosol] + CoA [cytosol] + linolenate [cytosol] | several | - | ACSL5 | -
(arm) | (6Z,9Z,12Z,15Z)-octadecatetraenoyl-CoA + AMP + PPi -> pmet_HMR_0353 | cytosol | - | ACSL4 or ACSL3 or SLC27A2 or ACSL1 or ACSL5 | -
(No1) | 0.00023148 prot_O60488 [extracellular] + pmet_HMR_0353 [cytosol] -> ATP [cytosol] + CoA [cytosol] + stearidonic acid [cytosol] | several | - | ACSL4 | -
(reversible) (arm) | ATP + CoA + stearidonic acid -> pmet_HMR_0353_REV | cytosol | - | ACSL4 or ACSL3 or SLC27A2 or ACSL1 or ACSL5 | -
(reversible) (No1) | 0.0095785 prot_O60488 [extracellular] + pmet_HMR_0353_REV [cytosol] -> (6Z,9Z,12Z,15Z)-octadecatetraenoyl-CoA [cytosol] + AMP [cytosol] + PPi [cytosol] | several | - | ACSL4 | -
(reversible) (No2) | 0.0095785 prot_O95573 [extracellular] + pmet_HMR_0353_REV [cytosol] -> (6Z,9Z,12Z,15Z)-octadecatetraenoyl-CoA [cytosol] + AMP [cytosol] + PPi [cytosol] | several | - | ACSL3 | -
(reversible) (No3) | 0.0095785 prot_O14975 [extracellular] + pmet_HMR_0353_REV [cytosol] -> (6Z,9Z,12Z,15Z)-octadecatetraenoyl-CoA [cytosol] + AMP [cytosol] + PPi [cytosol] | several | - | SLC27A2 | -
(reversible) (No4) | 0.0095785 prot_P33121 [extracellular] + pmet_HMR_0353_REV [cytosol] -> (6Z,9Z,12Z,15Z)-octadecatetraenoyl-CoA [cytosol] + AMP [cytosol] + PPi [cytosol] | several | - | ACSL1 | -
(reversible) (No5) | 0.0095785 prot_Q9ULC5 [extracellular] + pmet_HMR_0353_REV [cytosol] -> (6Z,9Z,12Z,15Z)-octadecatetraenoyl-CoA [cytosol] + AMP [cytosol] + PPi [cytosol] | several | - | ACSL5 | -
(No2) | 0.00023148 prot_O95573 [extracellular] + pmet_HMR_0353 [cytosol] -> ATP [cytosol] + CoA [cytosol] + stearidonic acid [cytosol] | several | - | ACSL3 | -
(No3) | 0.00023148 prot_O14975 [extracellular] + pmet_HMR_0353 [cytosol] -> ATP [cytosol] + CoA [cytosol] + stearidonic acid [cytosol] | several | - | SLC27A2 | -
(No4) | 0.00023148 prot_P33121 [extracellular] + pmet_HMR_0353 [cytosol] -> ATP [cytosol] + CoA [cytosol] + stearidonic acid [cytosol] | several | - | ACSL1 | -
(No5) | 0.00023148 prot_Q9ULC5 [extracellular] + pmet_HMR_0353 [cytosol] -> ATP [cytosol] + CoA [cytosol] + stearidonic acid [cytosol] | several | - | ACSL5 | -
(arm) | (8Z,11Z,14Z,17Z)-eicosatetraenoyl-CoA + AMP + PPi -> pmet_HMR_0357 | cytosol | - | ACSL4 or ACSL3 or SLC27A2 or ACSL1 or ACSL5 | -
(No1) | 0.00023148 prot_O60488 [extracellular] + pmet_HMR_0357 [cytosol] -> ATP [cytosol] + CoA [cytosol] + omega-3-arachidonic acid [cytosol] | several | - | ACSL4 | -
(reversible) (arm) | ATP + CoA + omega-3-arachidonic acid -> pmet_HMR_0357_REV | cytosol | - | ACSL4 or ACSL3 or SLC27A2 or ACSL1 or ACSL5 | -
(reversible) (No1) | 0.0095785 prot_O60488 [extracellular] + pmet_HMR_0357_REV [cytosol] -> (8Z,11Z,14Z,17Z)-eicosatetraenoyl-CoA [cytosol] + AMP [cytosol] + PPi [cytosol] | several | - | ACSL4 | -
(reversible) (No2) | 0.0095785 prot_O95573 [extracellular] + pmet_HMR_0357_REV [cytosol] -> (8Z,11Z,14Z,17Z)-eicosatetraenoyl-CoA [cytosol] + AMP [cytosol] + PPi [cytosol] | several | - | ACSL3 | -
(reversible) (No3) | 0.0095785 prot_O14975 [extracellular] + pmet_HMR_0357_REV [cytosol] -> (8Z,11Z,14Z,17Z)-eicosatetraenoyl-CoA [cytosol] + AMP [cytosol] + PPi [cytosol] | several | - | SLC27A2 | -
(reversible) (No4) | 0.0095785 prot_P33121 [extracellular] + pmet_HMR_0357_REV [cytosol] -> (8Z,11Z,14Z,17Z)-eicosatetraenoyl-CoA [cytosol] + AMP [cytosol] + PPi [cytosol] | several | - | ACSL1 | -
(reversible) (No5) | 0.0095785 prot_Q9ULC5 [extracellular] + pmet_HMR_0357_REV [cytosol] -> (8Z,11Z,14Z,17Z)-eicosatetraenoyl-CoA [cytosol] + AMP [cytosol] + PPi [cytosol] | several | - | ACSL5 | -
(No2) | 0.00023148 prot_O95573 [extracellular] + pmet_HMR_0357 [cytosol] -> ATP [cytosol] + CoA [cytosol] + omega-3-arachidonic acid [cytosol] | several | - | ACSL3 | -
(No3) | 0.00023148 prot_O14975 [extracellular] + pmet_HMR_0357 [cytosol] -> ATP [cytosol] + CoA [cytosol] + omega-3-arachidonic acid [cytosol] | several | - | SLC27A2 | -
(No4) | 0.00023148 prot_P33121 [extracellular] + pmet_HMR_0357 [cytosol] -> ATP [cytosol] + CoA [cytosol] + omega-3-arachidonic acid [cytosol] | several | - | ACSL1 | -
(No5) | 0.00023148 prot_Q9ULC5 [extracellular] + pmet_HMR_0357 [cytosol] -> ATP [cytosol] + CoA [cytosol] + omega-3-arachidonic acid [cytosol] | several | - | ACSL5 | -
(arm) | (5Z,8Z,11Z,14Z,17Z)-eicosapentaenoyl-CoA + AMP + PPi -> pmet_HMR_0361 | cytosol | - | ACSL4 or ACSL3 or SLC27A2 or ACSL1 or ACSL5 | -
(No1) | 0.00023148 prot_O60488 [extracellular] + pmet_HMR_0361 [cytosol] -> ATP [cytosol] + CoA [cytosol] + EPA [cytosol] | several | - | ACSL4 | -
(reversible) (arm) | ATP + CoA + EPA -> pmet_HMR_0361_REV | cytosol | - | ACSL4 or ACSL3 or SLC27A2 or ACSL1 or ACSL5 | -
(reversible) (No1) | 0.0095785 prot_O60488 [extracellular] + pmet_HMR_0361_REV [cytosol] -> (5Z,8Z,11Z,14Z,17Z)-eicosapentaenoyl-CoA [cytosol] + AMP [cytosol] + PPi [cytosol] | several | - | ACSL4 | -
(reversible) (No2) | 0.0095785 prot_O95573 [extracellular] + pmet_HMR_0361_REV [cytosol] -> (5Z,8Z,11Z,14Z,17Z)-eicosapentaenoyl-CoA [cytosol] + AMP [cytosol] + PPi [cytosol] | several | - | ACSL3 | -
(reversible) (No3) | 0.0095785 prot_O14975 [extracellular] + pmet_HMR_0361_REV [cytosol] -> (5Z,8Z,11Z,14Z,17Z)-eicosapentaenoyl-CoA [cytosol] + AMP [cytosol] + PPi [cytosol] | several | - | SLC27A2 | -
(reversible) (No4) | 0.0095785 prot_P33121 [extracellular] + pmet_HMR_0361_REV [cytosol] -> (5Z,8Z,11Z,14Z,17Z)-eicosapentaenoyl-CoA [cytosol] + AMP [cytosol] + PPi [cytosol] | several | - | ACSL1 | -
(reversible) (No5) | 0.0095785 prot_Q9ULC5 [extracellular] + pmet_HMR_0361_REV [cytosol] -> (5Z,8Z,11Z,14Z,17Z)-eicosapentaenoyl-CoA [cytosol] + AMP [cytosol] + PPi [cytosol] | several | - | ACSL5 | -
(No2) | 0.00023148 prot_O95573 [extracellular] + pmet_HMR_0361 [cytosol] -> ATP [cytosol] + CoA [cytosol] + EPA [cytosol] | several | - | ACSL3 | -
(No3) | 0.00023148 prot_O14975 [extracellular] + pmet_HMR_0361 [cytosol] -> ATP [cytosol] + CoA [cytosol] + EPA [cytosol] | several | - | SLC27A2 | -
(No4) | 0.00023148 prot_P33121 [extracellular] + pmet_HMR_0361 [cytosol] -> ATP [cytosol] + CoA [cytosol] + EPA [cytosol] | several | - | ACSL1 | -
(No5) | 0.00023148 prot_Q9ULC5 [extracellular] + pmet_HMR_0361 [cytosol] -> ATP [cytosol] + CoA [cytosol] + EPA [cytosol] | several | - | ACSL5 | -
(arm) | (7Z,10Z,13Z,16Z,19Z)-docosapentaenoyl-CoA + AMP + PPi -> pmet_HMR_0365 | cytosol | - | ACSL4 or ACSL3 or SLC27A2 or ACSL1 or ACSL5 | -
(No1) | 0.00023148 prot_O60488 [extracellular] + pmet_HMR_0365 [cytosol] -> ATP [cytosol] + CoA [cytosol] + DPA [cytosol] | several | - | ACSL4 | -
(reversible) (arm) | ATP + CoA + DPA -> pmet_HMR_0365_REV | cytosol | - | ACSL4 or ACSL3 or SLC27A2 or ACSL1 or ACSL5 | -
(reversible) (No1) | 0.0095785 prot_O60488 [extracellular] + pmet_HMR_0365_REV [cytosol] -> (7Z,10Z,13Z,16Z,19Z)-docosapentaenoyl-CoA [cytosol] + AMP [cytosol] + PPi [cytosol] | several | - | ACSL4 | -
(reversible) (No2) | 0.0095785 prot_O95573 [extracellular] + pmet_HMR_0365_REV [cytosol] -> (7Z,10Z,13Z,16Z,19Z)-docosapentaenoyl-CoA [cytosol] + AMP [cytosol] + PPi [cytosol] | several | - | ACSL3 | -
(reversible) (No3) | 0.0095785 prot_O14975 [extracellular] + pmet_HMR_0365_REV [cytosol] -> (7Z,10Z,13Z,16Z,19Z)-docosapentaenoyl-CoA [cytosol] + AMP [cytosol] + PPi [cytosol] | several | - | SLC27A2 | -
(reversible) (No4) | 0.0095785 prot_P33121 [extracellular] + pmet_HMR_0365_REV [cytosol] -> (7Z,10Z,13Z,16Z,19Z)-docosapentaenoyl-CoA [cytosol] + AMP [cytosol] + PPi [cytosol] | several | - | ACSL1 | -
(reversible) (No5) | 0.0095785 prot_Q9ULC5 [extracellular] + pmet_HMR_0365_REV [cytosol] -> (7Z,10Z,13Z,16Z,19Z)-docosapentaenoyl-CoA [cytosol] + AMP [cytosol] + PPi [cytosol] | several | - | ACSL5 | -
(No2) | 0.00023148 prot_O95573 [extracellular] + pmet_HMR_0365 [cytosol] -> ATP [cytosol] + CoA [cytosol] + DPA [cytosol] | several | - | ACSL3 | -
(No3) | 0.00023148 prot_O14975 [extracellular] + pmet_HMR_0365 [cytosol] -> ATP [cytosol] + CoA [cytosol] + DPA [cytosol] | several | - | SLC27A2 | -
(No4) | 0.00023148 prot_P33121 [extracellular] + pmet_HMR_0365 [cytosol] -> ATP [cytosol] + CoA [cytosol] + DPA [cytosol] | several | - | ACSL1 | -
(No5) | 0.00023148 prot_Q9ULC5 [extracellular] + pmet_HMR_0365 [cytosol] -> ATP [cytosol] + CoA [cytosol] + DPA [cytosol] | several | - | ACSL5 | -
(arm) | (9Z,12Z,15Z,18Z,21Z)-TPA + ATP + CoA -> pmet_HMR_0369 | cytosol | - | ACSL4 or ACSL3 or SLC27A2 or ACSL1 or ACSL5 | -
(No1) | 0.0095785 prot_O60488 [extracellular] + pmet_HMR_0369 [cytosol] -> (9Z,12Z,15Z,18Z,21Z)-tetracosapentaenoyl-CoA [cytosol] + AMP [cytosol] + PPi [cytosol] | several | - | ACSL4 | -
(reversible) (arm) | (9Z,12Z,15Z,18Z,21Z)-tetracosapentaenoyl-CoA + AMP + PPi -> pmet_HMR_0369_REV | cytosol | - | ACSL4 or ACSL3 or SLC27A2 or ACSL1 or ACSL5 | -
(reversible) (No1) | 0.00023148 prot_O60488 [extracellular] + pmet_HMR_0369_REV [cytosol] -> (9Z,12Z,15Z,18Z,21Z)-TPA [cytosol] + ATP [cytosol] + CoA [cytosol] | several | - | ACSL4 | -
(reversible) (No2) | 0.00023148 prot_O95573 [extracellular] + pmet_HMR_0369_REV [cytosol] -> (9Z,12Z,15Z,18Z,21Z)-TPA [cytosol] + ATP [cytosol] + CoA [cytosol] | several | - | ACSL3 | -
(reversible) (No3) | 0.00023148 prot_O14975 [extracellular] + pmet_HMR_0369_REV [cytosol] -> (9Z,12Z,15Z,18Z,21Z)-TPA [cytosol] + ATP [cytosol] + CoA [cytosol] | several | - | SLC27A2 | -
(reversible) (No4) | 0.00023148 prot_P33121 [extracellular] + pmet_HMR_0369_REV [cytosol] -> (9Z,12Z,15Z,18Z,21Z)-TPA [cytosol] + ATP [cytosol] + CoA [cytosol] | several | - | ACSL1 | -
(reversible) (No5) | 0.00023148 prot_Q9ULC5 [extracellular] + pmet_HMR_0369_REV [cytosol] -> (9Z,12Z,15Z,18Z,21Z)-TPA [cytosol] + ATP [cytosol] + CoA [cytosol] | several | - | ACSL5 | -
(No2) | 0.0095785 prot_O95573 [extracellular] + pmet_HMR_0369 [cytosol] -> (9Z,12Z,15Z,18Z,21Z)-tetracosapentaenoyl-CoA [cytosol] + AMP [cytosol] + PPi [cytosol] | several | - | ACSL3 | -
(No3) | 0.0095785 prot_O14975 [extracellular] + pmet_HMR_0369 [cytosol] -> (9Z,12Z,15Z,18Z,21Z)-tetracosapentaenoyl-CoA [cytosol] + AMP [cytosol] + PPi [cytosol] | several | - | SLC27A2 | -
(No4) | 0.0095785 prot_P33121 [extracellular] + pmet_HMR_0369 [cytosol] -> (9Z,12Z,15Z,18Z,21Z)-tetracosapentaenoyl-CoA [cytosol] + AMP [cytosol] + PPi [cytosol] | several | - | ACSL1 | -
(No5) | 0.0095785 prot_Q9ULC5 [extracellular] + pmet_HMR_0369 [cytosol] -> (9Z,12Z,15Z,18Z,21Z)-tetracosapentaenoyl-CoA [cytosol] + AMP [cytosol] + PPi [cytosol] | several | - | ACSL5 | -
(arm) | (6Z,9Z,12Z,15Z,18Z,21Z)-THA + ATP + CoA -> pmet_HMR_0373 | cytosol | - | ACSL4 or ACSL3 or SLC27A2 or ACSL1 or ACSL5 | -
(No1) | 0.0095785 prot_O60488 [extracellular] + pmet_HMR_0373 [cytosol] -> (6Z,9Z,12Z,15Z,18Z,21Z)-tetracosahexaenoyl-CoA [cytosol] + AMP [cytosol] + PPi [cytosol] | several | - | ACSL4 | -
(reversible) (arm) | (6Z,9Z,12Z,15Z,18Z,21Z)-tetracosahexaenoyl-CoA + AMP + PPi -> pmet_HMR_0373_REV | cytosol | - | ACSL4 or ACSL3 or SLC27A2 or ACSL1 or ACSL5 | -
(reversible) (No1) | 0.00023148 prot_O60488 [extracellular] + pmet_HMR_0373_REV [cytosol] -> (6Z,9Z,12Z,15Z,18Z,21Z)-THA [cytosol] + ATP [cytosol] + CoA [cytosol] | several | - | ACSL4 | -
(reversible) (No2) | 0.00023148 prot_O95573 [extracellular] + pmet_HMR_0373_REV [cytosol] -> (6Z,9Z,12Z,15Z,18Z,21Z)-THA [cytosol] + ATP [cytosol] + CoA [cytosol] | several | - | ACSL3 | -
(reversible) (No3) | 0.00023148 prot_O14975 [extracellular] + pmet_HMR_0373_REV [cytosol] -> (6Z,9Z,12Z,15Z,18Z,21Z)-THA [cytosol] + ATP [cytosol] + CoA [cytosol] | several | - | SLC27A2 | -
(reversible) (No4) | 0.00023148 prot_P33121 [extracellular] + pmet_HMR_0373_REV [cytosol] -> (6Z,9Z,12Z,15Z,18Z,21Z)-THA [cytosol] + ATP [cytosol] + CoA [cytosol] | several | - | ACSL1 | -
(reversible) (No5) | 0.00023148 prot_Q9ULC5 [extracellular] + pmet_HMR_0373_REV [cytosol] -> (6Z,9Z,12Z,15Z,18Z,21Z)-THA [cytosol] + ATP [cytosol] + CoA [cytosol] | several | - | ACSL5 | -
(No2) | 0.0095785 prot_O95573 [extracellular] + pmet_HMR_0373 [cytosol] -> (6Z,9Z,12Z,15Z,18Z,21Z)-tetracosahexaenoyl-CoA [cytosol] + AMP [cytosol] + PPi [cytosol] | several | - | ACSL3 | -
(No3) | 0.0095785 prot_O14975 [extracellular] + pmet_HMR_0373 [cytosol] -> (6Z,9Z,12Z,15Z,18Z,21Z)-tetracosahexaenoyl-CoA [cytosol] + AMP [cytosol] + PPi [cytosol] | several | - | SLC27A2 | -
(No4) | 0.0095785 prot_P33121 [extracellular] + pmet_HMR_0373 [cytosol] -> (6Z,9Z,12Z,15Z,18Z,21Z)-tetracosahexaenoyl-CoA [cytosol] + AMP [cytosol] + PPi [cytosol] | several | - | ACSL1 | -
(No5) | 0.0095785 prot_Q9ULC5 [extracellular] + pmet_HMR_0373 [cytosol] -> (6Z,9Z,12Z,15Z,18Z,21Z)-tetracosahexaenoyl-CoA [cytosol] + AMP [cytosol] + PPi [cytosol] | several | - | ACSL5 | -
(arm) | (4Z,7Z,10Z,13Z,16Z,19Z)-docosahexaenoyl-CoA + AMP + PPi -> pmet_HMR_0377 | cytosol | - | ACSL4 or ACSL3 or SLC27A2 or ACSL1 or ACSL5 | -
(No1) | 0.00023148 prot_O60488 [extracellular] + pmet_HMR_0377 [cytosol] -> ATP [cytosol] + CoA [cytosol] + DHA [cytosol] | several | - | ACSL4 | -
(reversible) (arm) | ATP + CoA + DHA -> pmet_HMR_0377_REV | cytosol | - | ACSL4 or ACSL3 or SLC27A2 or ACSL1 or ACSL5 | -
(reversible) (No1) | 0.0095785 prot_O60488 [extracellular] + pmet_HMR_0377_REV [cytosol] -> (4Z,7Z,10Z,13Z,16Z,19Z)-docosahexaenoyl-CoA [cytosol] + AMP [cytosol] + PPi [cytosol] | several | - | ACSL4 | -
(reversible) (No2) | 0.0095785 prot_O95573 [extracellular] + pmet_HMR_0377_REV [cytosol] -> (4Z,7Z,10Z,13Z,16Z,19Z)-docosahexaenoyl-CoA [cytosol] + AMP [cytosol] + PPi [cytosol] | several | - | ACSL3 | -
(reversible) (No3) | 0.0095785 prot_O14975 [extracellular] + pmet_HMR_0377_REV [cytosol] -> (4Z,7Z,10Z,13Z,16Z,19Z)-docosahexaenoyl-CoA [cytosol] + AMP [cytosol] + PPi [cytosol] | several | - | SLC27A2 | -
(reversible) (No4) | 0.0095785 prot_P33121 [extracellular] + pmet_HMR_0377_REV [cytosol] -> (4Z,7Z,10Z,13Z,16Z,19Z)-docosahexaenoyl-CoA [cytosol] + AMP [cytosol] + PPi [cytosol] | several | - | ACSL1 | -
(reversible) (No5) | 0.0095785 prot_Q9ULC5 [extracellular] + pmet_HMR_0377_REV [cytosol] -> (4Z,7Z,10Z,13Z,16Z,19Z)-docosahexaenoyl-CoA [cytosol] + AMP [cytosol] + PPi [cytosol] | several | - | ACSL5 | -
(No2) | 0.00023148 prot_O95573 [extracellular] + pmet_HMR_0377 [cytosol] -> ATP [cytosol] + CoA [cytosol] + DHA [cytosol] | several | - | ACSL3 | -
(No3) | 0.00023148 prot_O14975 [extracellular] + pmet_HMR_0377 [cytosol] -> ATP [cytosol] + CoA [cytosol] + DHA [cytosol] | several | - | SLC27A2 | -
(No4) | 0.00023148 prot_P33121 [extracellular] + pmet_HMR_0377 [cytosol] -> ATP [cytosol] + CoA [cytosol] + DHA [cytosol] | several | - | ACSL1 | -
(No5) | 0.00023148 prot_Q9ULC5 [extracellular] + pmet_HMR_0377 [cytosol] -> ATP [cytosol] + CoA [cytosol] + DHA [cytosol] | several | - | ACSL5 | -
(arm) | (11Z,14Z,17Z)-eicosatrienoic acid + ATP + CoA -> pmet_HMR_0381 | cytosol | - | ACSL4 or ACSL3 or SLC27A2 or ACSL1 or ACSL5 | -
(No1) | 0.0095785 prot_O60488 [extracellular] + pmet_HMR_0381 [cytosol] -> (11Z,14Z,17Z)-eicosatrienoyl-CoA [cytosol] + AMP [cytosol] + PPi [cytosol] | several | - | ACSL4 | -
(reversible) (arm) | (11Z,14Z,17Z)-eicosatrienoyl-CoA + AMP + PPi -> pmet_HMR_0381_REV | cytosol | - | ACSL4 or ACSL3 or SLC27A2 or ACSL1 or ACSL5 | -
(reversible) (No1) | 0.00023148 prot_O60488 [extracellular] + pmet_HMR_0381_REV [cytosol] -> (11Z,14Z,17Z)-eicosatrienoic acid [cytosol] + ATP [cytosol] + CoA [cytosol] | several | - | ACSL4 | -
(reversible) (No2) | 0.00023148 prot_O95573 [extracellular] + pmet_HMR_0381_REV [cytosol] -> (11Z,14Z,17Z)-eicosatrienoic acid [cytosol] + ATP [cytosol] + CoA [cytosol] | several | - | ACSL3 | -
(reversible) (No3) | 0.00023148 prot_O14975 [extracellular] + pmet_HMR_0381_REV [cytosol] -> (11Z,14Z,17Z)-eicosatrienoic acid [cytosol] + ATP [cytosol] + CoA [cytosol] | several | - | SLC27A2 | -
(reversible) (No4) | 0.00023148 prot_P33121 [extracellular] + pmet_HMR_0381_REV [cytosol] -> (11Z,14Z,17Z)-eicosatrienoic acid [cytosol] + ATP [cytosol] + CoA [cytosol] | several | - | ACSL1 | -
(reversible) (No5) | 0.00023148 prot_Q9ULC5 [extracellular] + pmet_HMR_0381_REV [cytosol] -> (11Z,14Z,17Z)-eicosatrienoic acid [cytosol] + ATP [cytosol] + CoA [cytosol] | several | - | ACSL5 | -
(No2) | 0.0095785 prot_O95573 [extracellular] + pmet_HMR_0381 [cytosol] -> (11Z,14Z,17Z)-eicosatrienoyl-CoA [cytosol] + AMP [cytosol] + PPi [cytosol] | several | - | ACSL3 | -
(No3) | 0.0095785 prot_O14975 [extracellular] + pmet_HMR_0381 [cytosol] -> (11Z,14Z,17Z)-eicosatrienoyl-CoA [cytosol] + AMP [cytosol] + PPi [cytosol] | several | - | SLC27A2 | -
(No4) | 0.0095785 prot_P33121 [extracellular] + pmet_HMR_0381 [cytosol] -> (11Z,14Z,17Z)-eicosatrienoyl-CoA [cytosol] + AMP [cytosol] + PPi [cytosol] | several | - | ACSL1 | -

Subsystem: Fatty acid activation (cytosolic)